Glutathione metabolism in Oscillibacter sp. 57 20 (metagenomic species pangenome msp_0903)
Subsystem of Gut microbiome atlas model msp_0903, a genome-scale metabolic model of Oscillibacter sp. 57 20 (metagenomic species pangenome msp_0903). It holds 3 reactions.
The model file names no subsystems; reactions are grouped by the subsystem or pathway that their identifiers have in BiGG, VMH, KEGG or MetaCyc, so a group may be only a fragment of its pathway.

1. Isocitrate:NADP+ oxidoreductase (decarboxylating) (rxn00198), EC 1.1.1.42
   NADP + Isocitrate => NADPH + CO2 + 2-Oxoglutarate  (cytosol)

2. glutathione hydralase (periplasmic) (rxn00350), EC 2.3.2.2, 3.4.11.4
   H2O + GSH <=> L-Glutamate + Cys-Gly  (cytosol)

3. membrane alanyl aminopeptidase (rxn00650), EC 3.4.11.2, 3.4.11.1, 3.4.11.23, 3.4.13.3
   H2O + Cys-Gly <=> Glycine + L-Cysteine  (cytosol)